Galactose metabolism in an organism or community that the file does not name
Subsystem of iCTH775 (maranasgroup/iCTH669), a genome-scale metabolic model of an organism or community that the file does not name. It holds 3 reactions and 3 genes.
The model file names no subsystems; reactions are grouped by the subsystem or pathway that their identifiers have in BiGG, VMH, KEGG or MetaCyc, so a group may be only a fragment of its pathway.

1. Phosphofructokinase (tagatose, UTP), EC 2.7.1.11
   D Tagatose 6 phosphate c + UTP_c -> H plus c + D Tagatose 1 6 biphosphate c + UDP_c  (cytosol)
   Genes: CLO1313_RS05090_CDS_1 or CLO1313_RS09485_CDS_1

2. UTP-glucose-1-phosphate uridylyltransferase, EC 2.7.7.9
   Glucose 1 phosphate c + UTP_c + H plus c <-> PPi_c + UDP glucose c  (cytosol)
   Genes: CLO1313_RS14460_CDS_1

3. Phosphofructokinase (tagatose, ITP), EC 2.7.1.11
   ITP_c + D Tagatose 6 phosphate c -> H plus c + IDP_c + D Tagatose 1 6 biphosphate c  (cytosol)
   Genes: CLO1313_RS05090_CDS_1 or CLO1313_RS09485_CDS_1

Genes: CLO1313_RS14460_CDS_1, CLO1313_RS05090_CDS_1, CLO1313_RS09485_CDS_1